Cardiolipin Biosynthesis CL(i-12:0/i-13:0/25:0/a-25:0) (SMP0495693)

Organism: Mus musculus
Category: Metabolite Pathway / Metabolic

Reactions among these elements:
1. Dihydroxyacetone phosphate + NADH => Glycerol 3-phosphate + NAD; catalyst: Glycerol-3-phosphate dehydrogenase [NAD(+)], cytoplasmic (Gpd1)
2. Isododecanoyl-CoA + Glycerol 3-phosphate => Coenzyme A + LysoPA(i-12:0/0:0); catalyst: Glycerol-3-phosphate acyltransferase
3. LysoPA(i-12:0/0:0) + Isotridecanoyl-CoA => PA(i-12:0/i-13:0) + Coenzyme A; catalyst: 1-Acyl-sn-glycerol-3-phosphate acyltransferase epsilon
4. Cytidine triphosphate + PA(i-12:0/i-13:0) => Pyrophosphate + CDP-DG(i-12:0/i-13:0); catalyst: Phosphatidate cytidylyltransferase 2
5. CDP-DG(i-12:0/i-13:0) + Glycerol 3-phosphate => PGP(i-12:0/i-13:0) + Cytidine monophosphate; catalyst: CDP-diacylglycerol--glycerol-3-phosphate 3-phosphatidyltransferase, mitochondrial

Proteins:
Glycerol-3-phosphate dehydrogenase [NAD(+)], cytoplasmic (Gpd1, P13707); Glycerol-3-phosphate dehydrogenase [NAD(+)], cytoplasmic (Gpd1, Q5DTS5); 1-Acyl-sn-glycerol-3-phosphate acyltransferase epsilon (Agpat5, Q9D1E8); 1-acyl-sn-glycerol-3-phosphate acyltransferase epsilon (Agpat5, Q8CGN6); Phosphatidate cytidylyltransferase 2 (Cds2, Q99L43); Phosphatidate cytidylyltransferase 2 (Cds2, Q6NSU1); CDP-diacylglycerol--glycerol-3-phosphate 3-phosphatidyltransferase, mitochondrial (Pgs1, Q8BHF7); CDP-diacylglycerol--glycerol-3-phosphate 3-phosphatidyltransferase, mitochondrial (Pgs1, Q8R4R7); Phosphatidylglycerophosphatase and protein-tyrosine phosphatase 1 (Ptpmt1, Q66GT5); Phosphatidylglycerophosphatase and protein-tyrosine phosphatase 1 (Ptpmt1, Q9D622); Glycerol-3-phosphate acyltransferase; Cardiolipin synthase

Genes in the diagram:
Gpam, Crls1

Metabolites:
CDP-DG(i-12:0/i-13:0); Coenzyme A; Cytidine monophosphate; Cytidine triphosphate; Dihydroxyacetone phosphate; Glycerol 3-phosphate; Hydrogen Ion; Isododecanoyl-CoA; Isotridecanoyl-CoA; LysoPA(i-12:0/0:0); NAD; NADH; PA(i-12:0/i-13:0); PG(16:0/16:0); PGP(i-12:0/i-13:0); Phosphate; Pyrophosphate; Water

Summary:
Cardiolipin (CL) is an important component of the inner mitochondrial membrane where it constitutes about 20% of the total lipid composition. It is essential for the optimal function of numerous enzymes that are involved in mitochondrial energy metabolism (Wikipedia). Cardiolipin biosynthesis occurs mainly in the mitochondria, but there also exists an alternative synthesis route for CDP-diacylglycerol that takes place in the endoplasmic reticulum. This second route may supplement this pathway. All membrane-localized enzymes are coloured dark green in the image. First, dihydroxyacetone phosphate (or glycerone phosphate) from glycolysis is used by the cytosolic enzyme glycerol-3-phosphate dehydrogenase [NAD(+)] to synthesize sn-glycerol 3-phosphate. Second, the mitochondrial outer membrane enzyme glycerol-3-phosphate acyltransferase esterifies an acyl-group to the sn-1 position of sn-glycerol 3-phosphate to form 1-acyl-sn-glycerol 3-phosphate (lysophosphatidic acid or LPA). Third, the enzyme 1-acyl-sn-glycerol-3-phosphate acyltransferase converts LPA into phosphatidic acid (PA or 1,2-diacyl-sn-glycerol 3-phosphate) by esterifying an acyl-group to the sn-2 position of the glycerol backbone. PA is then transferred to the inner mitochondrial membrane to continue cardiolipin synthesis. Fourth, magnesium-dependent phosphatidate cytidylyltransferase catalyzes the conversion of PA into CDP-diacylglycerol. Fifth, CDP-diacylglycerol--glycerol-3-phosphate 3-phosphatidyltransferase synthesizes phosphatidylglycerophosphate (PGP). Sixth, phosphatidylglycerophosphatase and protein-tyrosine phosphatase dephosphorylates PGP to form phosphatidylglycerol (PG). Last, cardiolipin synthase catalyzes the synthesis of cardiolipin by transferring a phosphatidyl group from a second CDP-diacylglycerol to PG. It requires a divalent metal cation cofactor.

References:
PMID 3027100, PMID 3755721, PMID 3015943, PMID 1721057, PMID 16682971, PMID 16141072